A KEGG organism pathway
Organism: Listeria monocytogenes SLCC2755 (serotype 1/2b) (Prokaryotes > Bacteria > Bacilli > Listeria)
Derived from the reference map by orthology, which does not show that the pathway is active here.

[Reactions]
  L-Tyrosine <=> 3-(4-Hydroxyphenyl)pyruvate. L-Tyrosine + 2-Oxoglutarate <=> 3-(4-Hydroxyphenyl)pyruvate + L-Glutamate (R00734, EC 2.6.1.1, 2.6.1.9). Catalysed by aspartate aminotransferase: aspB-1 (LMOSLCC2755_1957); histidinol-phosphate aminotransferase: hisC (LMOSLCC2755_1985).
  Succinate semialdehyde => Succinate. Succinate semialdehyde + NAD+ + H2O <=> Succinate + NADH + H+ (R00713, EC 1.2.1.16). Catalysed by succinate-semialdehyde dehydrogenase / glutarate-semialdehyde dehydrogenase: gabD (LMOSLCC2755_0914).
  Succinate semialdehyde => Succinate. Succinate semialdehyde + NADP+ + H2O <=> Succinate + NADPH + H+ (R00714, EC 1.2.1.16, 1.2.1.79). Catalysed by succinate-semialdehyde dehydrogenase / glutarate-semialdehyde dehydrogenase: gabD.
  3,4-Dihydroxyphenylethyleneglycol <=> 3,4-Dihydroxymandelaldehyde. 3,4-Dihydroxyphenylethyleneglycol + NAD+ <=> 3,4-Dihydroxymandelaldehyde + NADH + H+ (R04880, EC 1.1.1.1). Catalysed by acetaldehyde dehydrogenase / alcohol dehydrogenase: adhE (LMOSLCC2755_1644).

This pathway is Tyrosine metabolism - Listeria monocytogenes SLCC2755 (serotype 1/2b).
KEGG pathway lmw00350
Class: Metabolism > Amino acid metabolism
